A KEGG organism pathway
Organism: Bifidobacterium breve JCM 7019 (Prokaryotes > Bacteria > Actinomycetota > Bifidobacterium)
Projected from a reference pathway through KEGG orthologs, so not all of it need apply to this organism.

## Reactions
- Enzyme N6-(dihydrolipoyl)lysine => Enzyme N6-(lipoyl)lysine. Enzyme N6-(dihydrolipoyl)lysine + NAD+ <=> Enzyme N6-(lipoyl)lysine + NADH + H+ (R07618, EC 1.8.1.4). Catalysed by dihydrolipoyl dehydrogenase: B7019_0645.
- 4-Trimethylammoniobutanal => 4-Trimethylammoniobutanoate. 4-Trimethylammoniobutanal + NAD+ + H2O <=> 4-Trimethylammoniobutanoate + NADH + H+ (R03283, EC 1.2.1.3). Catalysed by aldehyde dehydrogenase (NAD+): B7019_0534.

The pathway described above: Lysine degradation - Bifidobacterium breve JCM 7019
KEGG pathway bbrc00310
Class: Metabolism > Amino acid metabolism
